Coenzyme B Biosynthesis in Methanothrix soehngenii
Subsystem of Methanosaeta_concilii_constrained_20141020.1_ADP_reaction_Biomass_ATP - Copy (SystemsBioinformatics/pub-data), a genome-scale metabolic model of Methanothrix soehngenii. It holds 12 reactions and 5 genes.
The model file names no subsystems; reactions are grouped by the subsystem or pathway that their identifiers have in BiGG, VMH, KEGG or MetaCyc, so a group may be only a fragment of its pathway.

1. cis-homoaconitate hydrolase
   H2O + cis-homoaconitate <-> threo-isohomocitrate  (cytosol)
   Genes: (Mbar_A1961) and (Mbar_A0244)

2. threo-isohomocitrate dehydrogenase
   NAD+ + threo-isohomocitrate -> 2-oxohexanedioic acid + CO2 + NADH  (cytosol)
   Genes: Mbar_A0248

3. alpha-ketoadipate:CoA ligase
   Acetyl-CoA + H2O + 2-oxohexanedioic acid -> (R)-(homo)2citrate + H+ + CoA  (cytosol)
   Genes: Mbar_A2192

4. (R)-(homo)2citrate dehydratase, EC 4.2.1.114
   (R)-(homo)2citrate <-> H2O + cis-(homo)2aconitate  (cytosol)
   Genes: (Mbar_A0244) and (Mbar_A1961)

5. cis-(homo)2aconitate hydrolase, EC 4.2.1.114
   H2O + cis-(homo)2aconitate <-> (-)threo-iso(homo)2citrate  (cytosol)
   Genes: (Mbar_A1961) and (Mbar_A0244)

6. threo-iso(homo)2citrate dehydrogenase
   (-)threo-iso(homo)2citrate + NAD+ -> 2-oxoheptanedioic acid + CO2 + NADH  (cytosol)
   Genes: Mbar_A0248

7. alpha-ketopimelate:CoA ligase
   Acetyl-CoA + H2O + 2-oxoheptanedioic acid -> H+ + CoA + (R)-(homo)3citrate  (cytosol)
   Genes: Mbar_A2192

8. (R)-(homo)3citrate dehydratase, EC 4.2.1.114
   (R)-(homo)3citrate <-> H2O + cis-(homo)3aconitate  (cytosol)
   Genes: (Mbar_A0244) and (Mbar_A1961)

9. cis-(homo)3aconitate hydrolase, EC 4.2.1.114
   H2O + cis-(homo)3aconitate <-> (-)threo-iso(homo)3citrate  (cytosol)
   Genes: (Mbar_A0244) and (Mbar_A1961)

10. threo-iso(homo)3citrate dehydrogenase
   (-)threo-iso(homo)3citrate + NAD+ -> CO2 + NADH + 2-oxooctanedioic acid  (cytosol)
   Genes: Mbar_A0248

11. coenzyme b synthatse, EC 2.7.1.-
   7-mercaptoheptanoylthreonine + ATP -> coenzyme b + H+ + ADP  (cytosol)
   Genes: Mbar_A0806

12. alpha-ketoglutarate:CoA ligase, EC 4.1.3
   Acetyl-CoA + 2-Oxoglutarate -> trans-homoaconitate + H+ + CoA  (cytosol)
   Genes: Mbar_A2192

Genes: Mbar_A0244, Mbar_A1961, Mbar_A0248, Mbar_A0806, Mbar_A2192